bin26.mdl (vicru93/Community-scale-metabolic-modelling-in-AD): Streptomycin biosynthesis
Organism: an organism or community that the file does not name
4 reactions and 10 genes.
The model file names no subsystems; reactions are grouped by the subsystem or pathway that their identifiers have in BiGG, VMH, KEGG or MetaCyc, so a group may be only a fragment of its pathway.

- Glucose-1-phosphate + TTP => PPi + dTDPglucose in the cytosol. dTTP:alpha-D-glucose-1-phosphate thymidylyltransferase (EC 2.7.7.24), encoded by bin26.fa_assembly.RAST.CDS.56 and bin26.fa_assembly.RAST.CDS.56_mRNA. Rhea 15228; KEGG R02328; MetaNetX MNXR99846, MNXR140045.
- dTDPglucose => H2O + dTDP-4-oxo-6-deoxy-D-glucose in the cytosol. dTDPglucose 4,6-hydro-lyase (EC 4.2.1.46), encoded by bin26.fa_assembly.RAST.CDS.1537 and bin26.fa_assembly.RAST.CDS.1537_mRNA. Rhea 17224; KEGG R06513; MetaNetX MNXR104761.
- dTDP-4-oxo-6-deoxy-D-glucose <=> dTDP-4-oxo-L-rhamnose in the cytosol. dTDP-4-dehydro-6-deoxy-D-glucose 3,5-epimerase (EC 5.1.3.13), encoded by bin26.fa_assembly.RAST.CDS.1769_mRNA and bin26.fa_assembly.RAST.CDS.1359_mRNA and bin26.fa_assembly.RAST.CDS.1769 and bin26.fa_assembly.RAST.CDS.1359. Rhea 16972; KEGG R06514; MetaNetX MNXR104759.
- NADP + dTDP-rhamnose <=> NADPH + H+ + dTDP-4-oxo-L-rhamnose in the cytosol. dTDP-6-deoxy-L-mannose:NADP+ 4-oxidoreductase (EC 1.1.1.133), encoded by bin26.fa_assembly.RAST.CDS.1120_mRNA and bin26.fa_assembly.RAST.CDS.1120. Rhea 21799; KEGG R02777; MetaNetX MNXR141963, MNXR104760.